778_or_mb1_mdr_rdr_dp_mb2_lib_bz_fix (JorgeAEP/JorgeEspejel_MasterThesis): Other Amino Acid Metabolism
Organism: an organism or community that the file does not name
5 reactions and 5 genes.
The model file names no subsystems; reactions are grouped by the subsystem or pathway that their identifiers have in BiGG, VMH, KEGG or MetaCyc, so a group may be only a fragment of its pathway.

1. 4 acetamidobutyrate deacetylase, EC 3.5.1.63
   4 Acetamidobutanoate + H2O => 4-Aminobutanoate + Acetate  (cytosol)

2. Choline dehydrogenase, EC 1.1.1.1
   Choline + NAD+ => Betaine aldehyde + H+ + NADH  (cytosol)
   Genes: CMBLPF_01135 or CMBLPF_02713 or CMBLPF_04931

3. D amino acid oxidase, EC 1.4.3.19, 1.4.3.3
   D-Alanine + H2O + O2 => Hydrogen peroxide + Ammonium + Pyruvate  (cytosol)
   Genes: CMBLPF_00704

4. G glutamyltransferase, EC 2.3.2.2
   L-Alanine + Reduced glutathione => Cys Gly + 5 L Glutamyl L alanine  (cytosol)
   Genes: CMBLPF_04568

5. NH4OH dissociation
   H+ + Ammonium hydroxide <=> H2O + Ammonium  (cytosol)